One subsystem of Bacteroides sp. 2_1_22 (cgj-tang/MAMBO_MCMC_run), a genome-scale metabolic model of Bacteroides sp.: 3 reactions and 5 genes.
The model file names no subsystems; reactions are grouped by the subsystem or pathway that their identifiers have in BiGG, VMH, KEGG or MetaCyc, so a group may be only a fragment of its pathway.

1. 3-deoxy-D-manno-octulosonic acid transferase, EC 2.4.99.13
   CMP-3-deoxy-D-manno-octulosonate + KDO-lipid IV(A) <=> CMP + proton + KDO(2)-lipid IV(A)  (cytosol)
   Genes: 0000000.0.peg.890 [g181]

2. 3-deoxy-D-manno-octulosonic-acid 8-phosphate synthease, reversible, EC 2.5.1.55
   D-Arabinose 5-phosphate + Water + Phosphoenolpyruvate <=> 3-Deoxy-D-manno-octulosonate 8-phosphate + hydrogenphosphate  (cytosol)
   Genes: 0000000.0.peg.3573 [g422]

3. dTDP-4-dehydrorhamnose reductase, reversible, EC 1.1.1.133
   dTDP-4-dehydro-6-deoxy-L-mannose(2-) + proton + Nicotinamide adenine dinucleotide phosphate - reduced <=> dTDP-L-rhamnose + Nicotinamide adenine dinucleotide phosphate  (cytosol)
   Genes: 0000000.0.peg.2004 [g679] or 0000000.0.peg.2027 [g680] or 0000000.0.peg.4289 [g681]

Genes: 0000000.0.peg.890, 0000000.0.peg.3573, 0000000.0.peg.2004, 0000000.0.peg.2027, 0000000.0.peg.4289

Subsystem: Lipopolysaccharide biosynthesis